Pathway: Carbon metabolism - Brevipalpus obovatus
KEGG pathway bobo01200
Organism: Brevipalpus obovatus (Eukaryotes > Animals > other Arthropods > Chelicerates)
The steps and any description are KEGG's general ones. This genome's genes are matched to them by orthology.
Only part of this genome's gene assignments is listed here.
Class: Pathway map

Glycine cleavage system (module M00621, partly present):
(1) Glycine + Lipoylprotein => [Protein]-S8-aminomethyldihydrolipoyllysine + CO2. Reaction R03425.
(2) [Protein]-S8-aminomethyldihydrolipoyllysine + Tetrahydrofolate <=> Dihydrolipoylprotein + 5,10-Methylenetetrahydrofolate + Ammonia (R04125, EC 2.1.2.10). Catalysed by glycine cleavage system T protein (aminomethyltransferase): 141857904.
(3) Dihydrolipoylprotein => Lipoylprotein. Dihydrolipoylprotein + NAD+ <=> Lipoylprotein + NADH + H+ (R03815, EC 1.8.1.4). Catalysed by dihydrolipoyl dehydrogenase: 141849759.
(4) From the substrate of step 2: Glycine + Tetrahydrofolate => Ammonia + 5,10-Methylenetetrahydrofolate. Glycine + Tetrahydrofolate + NAD+ <=> 5,10-Methylenetetrahydrofolate + Ammonia + CO2 + NADH + H+ (R01221, EC 1.4.1.27). Catalysed by dihydrolipoyl dehydrogenase: 141849759; glycine cleavage system T protein (aminomethyltransferase): 141857904.

Pentose phosphate pathway, oxidative phase, glucose-6P => ribulose-5P (module M00006, partly present):
(1) beta-D-Glucose 6-phosphate => D-Glucono-1,5-lactone 6-phosphate. Reaction R02736 or R10907.
(2) D-Glucono-1,5-lactone 6-phosphate => 6-Phospho-D-gluconate. Reaction R02035.
(3) 6-Phospho-D-gluconate => D-Ribulose 5-phosphate. 6-Phospho-D-gluconate + NADP+ <=> D-Ribulose 5-phosphate + CO2 + NADPH + H+ (R01528, EC 1.1.1.44). Catalysed by 6-phosphogluconate dehydrogenase: Pgd (141856537). Alternatively: 6-Phospho-D-gluconate + NAD+ <=> D-Ribulose 5-phosphate + CO2 + NADH + H+ (R10221, EC 1.1.1.343). Catalysed by 6-phosphogluconate dehydrogenase: Pgd.

Further reactions:
  Fumarate <=> (S)-Malate. (S)-Malate <=> Fumarate + H2O (R01082, EC 4.2.1.2). Catalysed by fumarate hydratase, class II: 141856592.
  D-Glyceraldehyde 3-phosphate <=> Glycerone phosphate (R01015, EC 5.3.1.1). Catalysed by triosephosphate isomerase (TIM): Tpi (141853523).
  Pyruvate => Oxaloacetate. ATP + Pyruvate + HCO3- <=> ADP + Orthophosphate + Oxaloacetate (R00344, EC 6.4.1.1). Catalysed by pyruvate carboxylase: PCB (141858367).
  alpha-D-Glucose => alpha-D-Glucose 6-phosphate. ATP + alpha-D-Glucose <=> ADP + alpha-D-Glucose 6-phosphate (R01786, EC 2.7.1.1). Catalysed by hexokinase: Hex-A (141852867).
  Phosphoenolpyruvate => Pyruvate. ATP + Pyruvate <=> ADP + Phosphoenolpyruvate (R00200, EC 2.7.1.40). Catalysed by pyruvate kinase: 141852983.
  Acetate => Acetyl-CoA. ATP + Acetate + CoA <=> AMP + Diphosphate + Acetyl-CoA (R00235, EC 6.2.1.1). Catalysed by acetyl-CoA synthetase: AcCoAS (141853428).
  Propanoyl-CoA => Propenoyl-CoA. Propanoyl-CoA + Oxygen <=> Propenoyl-CoA + Hydrogen peroxide (R12356, EC 1.3.3.6). Catalysed by acyl-CoA oxidase: 141854853.
  3-Hydroxypropionyl-CoA => 3-Hydroxypropanoate. 3-Hydroxypropanoate + CoA <=> 3-Hydroxypropionyl-CoA + H2O (R03158, EC 3.1.2.4). Catalysed by 3-hydroxyisobutyryl-CoA hydrolase: 141853843.
  Citrate <=> Isocitrate (R01324, EC 4.2.1.3). Catalysed by aconitate hydratase: mAcon1 (141855706), 141858226.
  D-Ribose 5-phosphate <=> 5-Phospho-alpha-D-ribose 1-diphosphate. ATP + D-Ribose 5-phosphate <=> AMP + 5-Phospho-alpha-D-ribose 1-diphosphate (R01049, EC 2.7.6.1). Catalysed by ribose-phosphate pyrophosphokinase: Prps (141855726).
  Succinyl-CoA <=> Succinate. GTP + Succinate + CoA <=> GDP + Orthophosphate + Succinyl-CoA (R00432, EC 6.2.1.4). Catalysed by succinyl-CoA synthetase alpha subunit: Scsalpha1 (141855257); succinyl-CoA synthetase beta subunit: ScsbetaA (141854586).
  Succinyl-CoA <=> Succinate. ITP + Succinate + CoA <=> IDP + Orthophosphate + Succinyl-CoA (R00727, EC 6.2.1.4). Catalysed by succinyl-CoA synthetase alpha subunit: Scsalpha1; succinyl-CoA synthetase beta subunit: ScsbetaA.
  Pyruvate => Acetyl-CoA. Pyruvate + CoA + NAD+ <=> Acetyl-CoA + CO2 + NADH + H+ (R00209, EC 1.2.1.104). Catalysed by dihydrolipoyl dehydrogenase: 141849759.
  Butanoyl-CoA => Crotonoyl-CoA. Butanoyl-CoA + FAD <=> FADH2 + Crotonoyl-CoA (R01175, EC 1.3.3.6). Catalysed by acyl-CoA oxidase: 141854853.
  2-Oxoglutarate => Succinyl-CoA. 2-Oxoglutarate + CoA + NAD+ <=> Succinyl-CoA + CO2 + NADH + H+ (R08549, EC 1.2.1.105). Catalysed by dihydrolipoyl dehydrogenase: 141849759.

Modules complete in this genome:
  PRPP biosynthesis, ribose-5P => PRPP (M00005)
